One subsystem of KBase model GCF_000007625.1, a genome-scale metabolic model of Clostridium tetani E88: 4 reactions and 5 genes.
The model file names no subsystems; reactions are grouped by the subsystem or pathway that their identifiers have in BiGG, VMH, KEGG or MetaCyc, so a group may be only a fragment of its pathway.

reaction | equation | compartment | EC | gene rule | PMID
ATP:D-tagatose-6-phosphate 1-phosphotransferase | ATP + D-Tagatose 6-phosphate <-> ADP + H+ + D-Tagatose 1,6-biphosphate | cytosol | 2.7.1.11, 2.7.1.144, 2.7.1.56 | pfkA | -
UDPglucose 4-epimerase | UDP-glucose <-> UDP-galactose | cytosol | 5.1.3.2 | galE and CTC_RS08850 | -
UTP:alpha-D-galactose-1-phosphate uridylyltransferase | UTP + D-Galactose 1-phosphate <-> PPi + UDP-galactose | cytosol | 2.7.7.10 | CTC_RS04315 | -
ATP:D-galactose 1-phosphotransferase | ATP + Galactose <-> ADP + H+ + D-Galactose 1-phosphate | cytosol | 2.7.1.6 | CTC_RS04320 | -

Genes: pfkA, galE, CTC_RS08850, CTC_RS04315, CTC_RS04320

Subsystem: Galactose metabolism